Cardiolipin Biosynthesis CL(18:1(9Z)/22:6(4Z,7Z,10Z,13Z,16Z,19Z)/22:5(4Z,7Z,10Z,13Z,16Z)/18:1(9Z)) (SMP0079445, PW080461)

Organism: Bos taurus
Category: Metabolic
Propagated by homology from PW030124

Description
Cardiolipin (CL) is an important component of the inner mitochondrial membrane where it constitutes about 20% of the total lipid composition. It is essential for the optimal function of numerous enzymes that are involved in mitochondrial energy metabolism. (Wikipedia) Cardiolipin biosynthesis occurs mainly in the mitochondria, but there also exists an alternative synthesis route for CDP-diacylglycerol that takes place in the endoplasmic reticulum. This second route may supplement this pathway. All membrane-localized enzymes are coloured dark green in the image. First, dihydroxyacetone phosphate (or glycerone phosphate) from glycolysis is used by the cytosolic enzyme glycerol-3-phosphate dehydrogenase [NAD(+)] to synthesize sn-glycerol 3-phosphate. Second, the mitochondrial outer membrane enzyme glycerol-3-phosphate acyltransferase esterifies an acyl-group to the sn-1 position of sn-glycerol 3-phosphate to form 1-acyl-sn-glycerol 3-phosphate (lysophosphatidic acid or LPA). Third, the enzyme 1-acyl-sn-glycerol-3-phosphate acyltransferase converts LPA into phosphatidic acid (PA or 1,2-diacyl-sn-glycerol 3-phosphate) by esterifying an acyl-group to the sn-2 position of the glycerol backbone. PA is then transferred to the inner mitochondrial membrane to continue cardiolipin synthesis. Fourth, magnesium-dependent phosphatidate cytidylyltransferase catalyzes the conversion of PA into CDP-diacylglycerol. Fifth, CDP-diacylglycerol--glycerol-3-phosphate 3-phosphatidyltransferase synthesizes phosphatidylglycerophosphate (PGP). Sixth, phosphatidylglycerophosphatase and protein-tyrosine phosphatase dephosphorylates PGP to form phosphatidylglycerol (PG). Last, cardiolipin synthase catalyzes the synthesis of cardiolipin by transferring a phosphatidyl group from a second CDP-diacylglycerol to PG. It requires a divalent metal cation cofactor.

Proteins
Glycerol-3-phosphate dehydrogenase [NAD(+)], cytoplasmic (GPD1, Q5EA88); Phosphatidate cytidylyltransferase 2 (CDS2, A0JNC1); Dihydroxyacetone phosphate acyltransferase (GNPAT, A4IF87); CDP-diacylglycerol--glycerol-3-phosphate 3-phosphatidyltransferase, mitochondrial (PGS1, Q2KJ28); CRLS1 protein (CRLS1, A5PJS7); Protein tyrosine phosphatase, mitochondrial 1 (PTPMT1, Q2NKZ7); 1-acyl-sn-glycerol-3-phosphate acyltransferase delta (AGPAT4, Q5E9R2)

Metabolites
CDP-DG(18:1(9Z)/22:6(4Z,7Z,10Z,13Z,16Z,19Z)); CDP-DG(22:5(4Z,7Z,10Z,13Z,16Z)/18:1(9Z)); CL(18:1(9Z)/22:6(4Z,7Z,10Z,13Z,16Z,19Z)/22:5(4Z,7Z,10Z,13Z,16Z)/18:1(9Z)); Coenzyme A; Cytidine monophosphate; Cytidine triphosphate; Dihydroxyacetone phosphate; Docosahexaenoyl-CoA; Glycerol 3-phosphate; Hydrogen Ion; LPA(18:1(9Z)/0:0); NAD; NADH; Oleoyl-CoA; PA(18:1(9Z)/22:6(4Z,7Z,10Z,13Z,16Z,19Z)); PG(18:1(9Z)/22:6(4Z,7Z,10Z,13Z,16Z,19Z)); PGP(18:1(9Z)/22:6(4Z,7Z,10Z,13Z,16Z,19Z)); Phosphate; Pyrophosphate; Water

Steps
1. NADH + Dihydroxyacetone phosphate + Hydrogen Ion => NAD + Glycerol 3-phosphate; enzyme: Glycerol-3-phosphate dehydrogenase [NAD(+)], cytoplasmic (GPD1)
2. Oleoyl-CoA + Glycerol 3-phosphate => Coenzyme A + LPA(18:1(9Z)/0:0); enzyme: Dihydroxyacetone phosphate acyltransferase (GNPAT)
3. Docosahexaenoyl-CoA + LPA(18:1(9Z)/0:0) => Coenzyme A + PA(18:1(9Z)/22:6(4Z,7Z,10Z,13Z,16Z,19Z)); enzyme: 1-acyl-sn-glycerol-3-phosphate acyltransferase delta (AGPAT4)
4. Transport: PA(18:1(9Z)/22:6(4Z,7Z,10Z,13Z,16Z,19Z)) [Mitochondrial Outer Membrane] => PA(18:1(9Z)/22:6(4Z,7Z,10Z,13Z,16Z,19Z)) [Mitochondrial Inner Membrane]
5. Cytidine triphosphate + PA(18:1(9Z)/22:6(4Z,7Z,10Z,13Z,16Z,19Z)) => CDP-DG(18:1(9Z)/22:6(4Z,7Z,10Z,13Z,16Z,19Z)) + Pyrophosphate; enzyme: Phosphatidate cytidylyltransferase 2 (CDS2); EC 2.7.7.41
6. CDP-DG(18:1(9Z)/22:6(4Z,7Z,10Z,13Z,16Z,19Z)) + Glycerol 3-phosphate => Cytidine monophosphate + PGP(18:1(9Z)/22:6(4Z,7Z,10Z,13Z,16Z,19Z)); enzyme: CDP-diacylglycerol--glycerol-3-phosphate 3-phosphatidyltransferase, mitochondrial (PGS1); EC 2.7.8.5
7. Water + PGP(18:1(9Z)/22:6(4Z,7Z,10Z,13Z,16Z,19Z)) => PG(18:1(9Z)/22:6(4Z,7Z,10Z,13Z,16Z,19Z)) + Phosphate; enzyme: Protein tyrosine phosphatase, mitochondrial 1 (PTPMT1)
8. CDP-DG(22:5(4Z,7Z,10Z,13Z,16Z)/18:1(9Z)) + PG(18:1(9Z)/22:6(4Z,7Z,10Z,13Z,16Z,19Z)) => Cytidine monophosphate + CL(18:1(9Z)/22:6(4Z,7Z,10Z,13Z,16Z,19Z)/22:5(4Z,7Z,10Z,13Z,16Z)/18:1(9Z)); enzyme: CRLS1 protein (CRLS1)

Linked pathways
Glycolysis via Dihydroxyacetone phosphate

References
PMID 22409430